One subsystem of AGORA2 Escherichia coli 99 1781, a genome-scale metabolic model of Escherichia coli 99 1781, version 2.01: 24 reactions and 21 genes.

- S-Adenosyl-L-methionine + zymosterol <=> S-Adenosyl-L-homocysteine + Fecosterol + H+ in the cytosol. S-Adenosyl-L-methionine:zymosterol C-methyltransferase, encoded by WP_000816232.1 or BC65_RS06940.
- S-Adenosyl-L-methionine + Cycloartenol <=> 24-Methylenecycloartanol + S-Adenosyl-L-homocysteine + H+ in the cytosol. S-Adenosyl-L-methionine: Cycloartenol Methyltransferase, encoded by WP_000816232.1 or BC65_RS06940.
- Protein N6,N6-dimethyl-L-lysine + S-Adenosyl-L-methionine <=> Protein N6,N6,N6-trimethyl-L-lysine + S-Adenosyl-L-homocysteine in the cytosol. S-Adenosyl-L-methionine:cytochrome-c-L-lysine N6-methyltransferase, encoded by BC65_RS10130.
- S-Adenosyl-L-methionine + Calmodulin L-lysine <=> S-Adenosyl-L-homocysteine + Calmodulin N6-methyl-L-lysine + H+ in the cytosol. S-Adenosyl-L-methionine:calmodulin-L-lysine N6-methyltransferase, encoded by BC65_RS10130.
- 16-Methoxy-2,3-dihydro-3-hydroxytabersonine + S-Adenosyl-L-methionine <=> S-Adenosyl-L-homocysteine + Deacetoxyvindoline + H+ in the cytosol. S-adenosyl-L-methionine:16-methoxy-2,3-dihydro-3-hydroxytabersonine N-methyltransferase, encoded by WP_000805473.1 or BC65_RS22330.
- S-Adenosyl-L-methionine + Apigenin <=> Acacetin + S-Adenosyl-L-homocysteine + H+ in the cytosol. S-Adenosyl-L-methionine:5,7,4-trihydroxyflavone 4-O-methyltransferase, encoded by WP_000098902.1 or BC65_RS13410.
- Caffeoyl-CoA + Pelargonidin 3,5-di-beta-D-glucoside <=> CoA + H+ + Pelargonidin 3-glucoside 5-caffeoylglucoside in the cytosol. hydroxycinnamoyl-CoA:anthocyanidin 3,5-diglucoside 5-O-glucoside-6-O-hydroxycinnamoyltransferase, encoded by BC65_RS02670.
- Caffeoyl-CoA + Delphinidin 3,5-diglucoside <=> CoA + Delphinidin 3-glucoside 5-caffoyl-glucoside + H+ in the cytosol. hydroxycinnamoyl-CoA:anthocyanidin 3,5-diglucoside 5-O-glucoside-6-O-hydroxycinnamoyltransferase, encoded by BC65_RS02670.
- 4-coumaroyl-CoA(4-) + Pelargonidin 3,5-di-beta-D-glucoside <=> Pelargonidin 3-O-beta-D-glucoside 5-O-(6-coumaroyl-beta-D-glucoside) + CoA in the cytosol. hydroxycinnamoyl-CoA:anthocyanidin 3,5-diglucoside 5-O-glucoside-6-O-hydroxycinnamoyltransferase, encoded by BC65_RS02670.
- 4-coumaroyl-CoA(4-) + Delphinidin 3,5-diglucoside <=> Delphinidin 3-O-beta-D-glucoside 5-O-(6-coumaroyl-beta-D-glucoside) + CoA in the cytosol. hydroxycinnamoyl-CoA:anthocyanidin 3,5-diglucoside 5-O-glucoside-6-O-hydroxycinnamoyltransferase, encoded by BC65_RS02670.
- Caffeoyl-CoA + Cyanin <=> Cyanidin 3-glucoside 5-caffeoylglucoside + CoA + H+ in the cytosol. hydroxycinnamoyl-CoA:anthocyanidin 3,5-diglucoside 5-O-glucoside-6-O-hydroxycinnamoyltransferase, encoded by BC65_RS02670.
- 4-coumaroyl-CoA(4-) + Cyanin <=> Cyanidin 3-O-beta-D-glucoside 5-O-(6-coumaroyl-beta-D-glucoside) + CoA in the cytosol. hydroxycinnamoyl-CoA:anthocyanidin 3,5-diglucoside 5-O-glucoside-6-O-hydroxycinnamoyltransferase, encoded by BC65_RS02670.
- Kievitone hydrate <=> H2O + Kievitone in the cytosol. Kievitone-hydrate hydro-lyase, encoded by BC65_RS15155.
- 4-Methylumbelliferyl acetate + H2O <=> Acetate + H+ + Hymecromone in the cytosol. 4-Methylumbelliferyl-acetate acylhydrolase, encoded by WP_000801803.1 or BC65_RS20535.
- anthranilate + Malonyl-CoA <=> CoA + N-Malonylanthranilate in the cytosol. Malonyl-CoA:anthranilate N-malonyltransferase, encoded by BC65_RS22185 or WP_001186649.1.
- NAD+ + (R)-Mandelate <=> Benzoylformate + H+ + NADH in the cytosol. (R)-mandelate:NAD+ 2-oxidoreductase, encoded by WP_000799956.1 or BC65_RS04125.
- H+ + Orsellinate <=> CO2 + Orcinol in the cytosol. Orsellinate carboxy-lyase, encoded by WP_000863205.1.
- O2 + Quercetin <=> 2-Protocatechoylphloroglucinolcarboxylate + carbon monoxide in the cytosol. quercetin:oxygen 2,3-oxidoreductase (decyclizing), encoded by WP_000639806.1.
- H2O + NAD+ + (R)-(+)-Citronellal <=> Citronellate + 2 H+ + NADH in the cytosol. (R)-(+)-Citronellal:NAD+ Oxidoreductase, encoded by WP_000799956.1 or BC65_RS04125.
- H2O + NAD+ + (S)-3,7-Dimethyloct-6-enal <=> Citronellate + 2 H+ + NADH in the cytosol. (S)-(-)-Citronellal:NAD+ Oxidoreductase, encoded by BC65_RS04125 or WP_000799956.1.
- NADP+ + Thiomorpholine 3-carboxylate <=> 3,4-Dehydrothiomorpholine-3-carboxylate + H+ + NADPH in the cytosol. thiomorpholine-3-carboxylate:NADP+ 5,6-oxidoreductase, encoded by BC65_RS18165 or WP_001028088.1.
- NAD+ + Thiomorpholine 3-carboxylate <=> 3,4-Dehydrothiomorpholine-3-carboxylate + H+ + NADH in the cytosol. thiomorpholine-3-carboxylate:NAD+ 5,6-oxidoreductase, encoded by BC65_RS18165 or WP_001028088.1.
- Violaxanthin <=> Neoxanthin in the cytosol. violaxanthin-neoxanthin isomerase (epoxide-opening), encoded by BC65_RS23010 or BC65_RS19270.
- 9-cis-Neoxanthin <=> 9-cis-Violaxanthin in the cytosol. violaxanthin-neoxanthin isomerase (epoxide-opening), encoded by BC65_RS19270 or BC65_RS23010.

Subsystem: Flavonoid, isoflavonoid, and polyphenol metabolism